Core_model_1_0_0_alpha (Toepfer-Lab/C3-C4_spectrum): L-citrulline Biosynthesis
Organism: an organism or community that the file does not name
6 reactions.

reaction | equation | compartment | EC | gene rule | PMID
ARGINASE_RXN_m: ARGINASE-RXN:Arginase | L-Arginine + H2O → L-ORNITHINE + Urea | mitochondrion | 3.5.3.1 | - | -
ORNITHINE_GLU_AMINOTRANSFORASE_RXN_m: ORNITHINE-GLU-AMINOTRANSFORASE-RXN:Ornithine--oxo-acid aminotransferase | 2-KETOGLUTARATE + L-ORNITHINE ⇌ L GLUTAMATE GAMMA SEMIALDEHYDE + L-Glutamate | mitochondrion | 2.6.1.13 | - | -
SPONTPRO_RXN_m: SPONTPRO-RXN:NIL | L GLUTAMATE GAMMA SEMIALDEHYDE ⇌ H+ + L-DELTA-PYRROLINE_5-CARBOXYLATE + H2O | mitochondrion | - | - | -
GLUTKIN_RXN_c: GLUTKIN-RXN:Glutamate 5-kinase | ATP + L-Glutamate → L-GLUTAMATE-5-P + ADP | cytoplasm | 2.7.2.11 | - | -
ORNCARBAMTRANSFER_RXN_p: ORNCARBAMTRANSFER-RXN:Ornithine carbamoyltransferase | L-ORNITHINE + CARBAMOYL-P ⇌ H+ + Pi + L-CITRULLINE | plastid | 2.1.3.3 | - | -
SPONTPRO_RXN_c: SPONTPRO-RXN:NIL | L-GLUTAMATE-GAMMA-SEMIALDEHYDE_c ⇌ L-DELTA1-PYRROLINE-5-CARBOXYLATE_c + H2O | cytoplasm | - | - | -